Murein Biosynthesis in an organism or community that the file does not name
Subsystem of SRR9205921.asm1 (Gibbons-Lab/2021_microbiome_course_data), a genome-scale metabolic model of an organism or community that the file does not name. It holds 11 reactions and 9 genes.
The model file names no subsystems; reactions are grouped by the subsystem or pathway that their identifiers have in BiGG, VMH, KEGG or MetaCyc, so a group may be only a fragment of its pathway.

- H2O + Two linked disacharide pentapeptide and tripeptide murein units (uncrosslinked, middle of chain) -> D-Alanine + Two linked disacharide tetrapeptide and tripeptide murein units (uncrosslinked, middle of chain) in the periplasm. Murein D,D-carboxypeptidase (murein5p3p) (periplasm) (EC 3.4.16.4), encoded by k141_131_43 or k141_77_109. MetaNetX MNXR143209.
- 2 Undecaprenyl-diphospho-N-acetylmuramoyl-(N-acetylglucosamine)-L-ala-D-glu-meso-2,6-diaminopimeloyl-D-ala-D-ala [cytosol] -> 2 H+ [cytosol] + Two linked disacharide pentapeptide murein units (uncrosslinked, middle of chain) [periplasm] + 2 Undecaprenyl diphosphate [cytosol]. Murein polymerizing transglycosylase, encoded by k141_135_112 or k141_72_69 or (k141_135_112 and k141_34_77) or (k141_26_26 and k141_34_77) or (k141_34_77 and k141_72_69). MetaNetX MNXR143249.
- Two linked disacharide pentapeptide murein units (uncrosslinked, middle of chain) -> D-Alanine + Two disacharide linked murein units, pentapeptide crosslinked tetrapeptide (A2pm->D-ala) (middle of chain) in the periplasm. Murein crosslinking transpeptidase 1A:(A2pm->D-ala) (periplasm), encoded by k141_101_114 or k141_34_81 or k141_72_69. MetaNetX MNXR101426.
- H2O + Two disacharide linked murein units, pentapeptide crosslinked tetrapeptide (A2pm->D-ala) (middle of chain) -> D-Alanine + Two disacharide linked murein units, tetrapeptide corsslinked tetrapeptide (A2pm->D-ala) (middle of chain) in the periplasm. Murein D,D-carboxypeptidase (murein5px4p) (periplasm) (EC 3.4.16.4), encoded by k141_131_43 or k141_77_109. MetaNetX MNXR143206.
- Two linked disacharide pentapeptide murein units (uncrosslinked, middle of chain) -> D-Alanyl-D-alanine + Two disacharide linked murein units, pentapeptide corsslinked tripeptide (A2pm->A2pm) (middle of chain) in the periplasm. Murein crosslinking transpeptidase 1B:(A2pm->A2pm) (periplasm), encoded by k141_101_114 or k141_72_69. MetaNetX MNXR143204.
- H2O + Two disacharide linked murein units, pentapeptide corsslinked tripeptide (A2pm->A2pm) (middle of chain) -> D-Alanyl-D-alanine + Two disacharide linked murein units, tripeptide crosslinked tripeptide (A2pm->A2pm) (middle of chain) in the periplasm. Murein L,D-carboxypeptidase (murein5px3p) (periplasm) (EC 3.4.17.13), no gene assigned. MetaNetX MNXR143241.
- H2O + Two linked disacharide pentapeptide murein units (uncrosslinked, middle of chain) -> D-Alanine + Two linked disacharide pentapeptide and tetrapeptide murein units (uncrosslinked, middle of chain) in the periplasm. Murein D,D-carboxypeptidase (murein5p5p) (periplasm) (EC 3.4.16.4), encoded by k141_131_43 or k141_77_109. MetaNetX MNXR101431.
- H2O + Two linked disacharide pentapeptide and tetrapeptide murein units (uncrosslinked, middle of chain) -> D-Alanine + Two linked disacharide tetrapeptide murein units (uncrosslinked, middle of chain) in the periplasm. Murein D,D-carboxypeptidase (murein5p4p) (periplasm) (EC 3.4.16.4), encoded by k141_131_43 or k141_77_109. MetaNetX MNXR143208.
- Two linked disacharide pentapeptide murein units (uncrosslinked, middle of chain) [periplasm] + Undecaprenyl-diphospho-N-acetylmuramoyl-(N-acetylglucosamine)-L-ala-D-glu-meso-2,6-diaminopimeloyl-D-ala-D-ala [cytosol] -> H+ [cytosol] + Three linked disacharide pentapeptide murein units (uncrosslinked, middle of chain) [periplasm] + Undecaprenyl diphosphate [cytosol]. Murein polymerizing transglycosylase 2 (three linked units), encoded by k141_135_112 or k141_64_2 or k141_72_69 or (k141_135_112 and k141_34_77) or (k141_26_26 and k141_34_77) or (k141_34_77 and k141_72_69). MetaNetX MNXR143250.
- Three linked disacharide pentapeptide murein units (uncrosslinked, middle of chain) -> 2 D-Alanine + Three disacharide linked murein units (pentapeptide crosslinked tetrapeptide (A2pm->D-ala) tetrapeptide corsslinked tetrapeptide (A2pm->D-ala)) (middle of chain) in the periplasm. Murein crosslinking transpeptidase 1A:(A2pm->D-ala) (periplasm), encoded by k141_101_114 or k141_34_81 or k141_72_69. MetaNetX MNXR143205.
- H2O + Three disacharide linked murein units (pentapeptide crosslinked tetrapeptide (A2pm->D-ala) tetrapeptide corsslinked tetrapeptide (A2pm->D-ala)) (middle of chain) -> D-Alanine + Three disacharide linked murein units (tetrapeptide crosslinked tetrapeptide (A2pm->D-ala) & tetrapeptide corsslinked tetrapeptide (A2pm->D-ala)) (middle of chain) in the periplasm. Murein D,D-carboxypeptidase (murein5px4px4p) (periplasm) (EC 3.4.16.4), encoded by k141_131_43 or k141_77_109. MetaNetX MNXR143207.